Ubiquinone and other terpenoid-quinone biosynthesis in Escherichia coli LCT EC106
Subsystem of AGORA2 Escherichia coli LCT EC106, a genome-scale metabolic model of Escherichia coli LCT EC106, version 2.01. It holds 28 reactions and 18 genes.

1. oxidoreductase (2OMMBOX), EC 1.14.13.-
   2-Octaprenyl-3-methyl-6-methoxy-1,4-benzoquinone + NADPH + O2 => H2O + NADP+ + 2-Octaprenyl-3-methyl-5-hydroxy-6-methoxy-1,4-benzoquinone  (cytosol)
   Genes: 1163386.3.3497_16.peg

2. 3-demethylubiquinone-9 3-o-methyltransferase (DMQMT2), EC 2.1.1.64
   S-Adenosyl-L-methionine + 2-Octaprenyl-3-methyl-5-hydroxy-6-methoxy-1,4-benzoquinone <=> S-Adenosyl-L-homocysteine + Ubiquinone-8  (cytosol)
   Genes: 1163386.3.2373_11.peg or 1163386.3.2373_11.peg or 1163386.3.257_11.peg or 1163386.3.257_11.peg

3. S-adenosylmethione,2-demthylmenaquinone methyltransferase (menaquinone 7) (AMMQT72)
   S-Adenosyl-L-homocysteine + Menaquinol 7 + NADP+ => 2-Demethylmenaquinone 7 + S-Adenosyl-L-methionine + NADPH  (cytosol)

4. 1,4-dihydroxy-2-naphthoate polyprenyltransferase (DHNAOT7), EC 2.5.1.74
   2-Demethylmenaquinone 7 + CO2 + NADH + Diphosphate => 1,4-Dihydroxy-2-naphthoate + all-trans-Heptaprenyl diphosphate + NAD+  (cytosol)

5. 1,4-dihydroxy-2-naphthoate octaprenyltransferase (DHNAOT)
   1,4-Dihydroxy-2-naphthoate + all-trans-Octaprenyl diphosphate => 2-Demethylmenaquinone 8 + CO2 + H+ + Diphosphate  (cytosol)
   Genes: 1163386.3.3360.peg

6. S-adenosylmethione:2-demthylmenaquinone methyltransferase (menaquinone 8) (AMMQT8r)
   2-Demethylmenaquinone 8 + S-Adenosyl-L-methionine <=> S-Adenosyl-L-homocysteine + H+ + Menaquinone 8  (cytosol)
   Genes: 1163386.3.3267.peg

7. 1,4-dihydroxy-2-naphthoate octaprenyltransferase (DHNAOT4), EC 2.5.1.74
   1,4-Dihydroxy-2-naphthoate + H+ + all-trans-Octaprenyl diphosphate => 2-Demethylmenaquinol 8 + CO2 + Diphosphate  (cytosol)

8. S-adenosylmethione:2-demthylmenaquinole methyltransferase (menaquinone 8) (AMMQLT8), EC 2.1.1.163
   2-Demethylmenaquinol 8 + S-Adenosyl-L-methionine => S-Adenosyl-L-homocysteine + H+ + Menaquinol 8  (cytosol)

9. 3-Dimethylubiquinonol 3-methyltransferase (DMQMT), EC 2.1.1.64
   2-Octaprenyl-3-methyl-5-hydroxy-6-methoxy-1,4-benzoquinol + S-Adenosyl-L-methionine => S-Adenosyl-L-homocysteine + H+ + Ubiquinol-8  (cytosol)

10. 2-octaprenyl-6-hydroxyphenol methylase (OHPHM), EC 2.1.1.222, 2.1.1.64
   2-Octaprenyl-6-hydroxyphenol + S-Adenosyl-L-methionine => 2-Octaprenyl-6-methoxyphenol + S-Adenosyl-L-homocysteine + H+  (cytosol)
   Genes: 1163386.3.2373_11.peg or 1163386.3.2373_11.peg or 1163386.3.257_11.peg or 1163386.3.257_11.peg

11. 2-octaprenyl-6-methoxyphenol hydroxylase (2OMPHH), EC 1.14.13.-
   2-Octaprenyl-6-methoxyphenol + O2 => 2-Octaprenyl-6-methoxy-1,4-benzoquinone + H2O  (cytosol)
   Genes: 1163386.3.871.peg

12. 2-octaprenyl-6-methoxyphenol hydroxylase (anaerobic) (OMPHHX3), EC 1.14.13.-
   2-Octaprenyl-6-methoxyphenol + 2 ATP + 3 H2O + NAD+ => 2-Octaprenyl-6-methoxy-1,4-benzoquinol + 2 ADP + 3 H+ + NADH + 2 phosphate  (cytosol)

13. 2-Octaprenyl-6-methoxy-benzoquinol methylase (OMBZLM), EC 2.1.1.201
   2-Octaprenyl-6-methoxy-1,4-benzoquinol + S-Adenosyl-L-methionine => 2-Octaprenyl-3-methyl-6-methoxy- 1,4-benzoquinol + S-Adenosyl-L-homocysteine + H+  (cytosol)

14. 2-Octaprenyl-3-methyl-6-methoxy-1,4-benzoquinol hydroxylase (anaerobic) (OMMBLHX3), EC 1.14.13.-
   2-Octaprenyl-3-methyl-6-methoxy- 1,4-benzoquinol + 2 ATP + 3 H2O + NAD+ => 2-Octaprenyl-3-methyl-5-hydroxy-6-methoxy-1,4-benzoquinol + 2 ADP + 3 H+ + NADH + 2 phosphate  (cytosol)

15. Chorismate pyruvate lyase (CHRPL), EC 4.1.3.40
   chorismate => 4-hydroxybenzoate + Pyruvate  (cytosol)
   Genes: 1163386.3.2039_1.peg

16. Hydroxybenzoate octaprenyltransferase (HBZOPT), EC 2.5.1.39
   4-hydroxybenzoate + all-trans-Octaprenyl diphosphate => 3-Octaprenyl-4-hydroxybenzoate + Diphosphate  (cytosol)
   Genes: 1163386.3.2040_4.peg

17. Octaprenyl-hydroxybenzoate decarboxylase (OPHBDC), EC 4.1.1.-
   3-Octaprenyl-4-hydroxybenzoate + H+ => 2-Octaprenylphenol + CO2  (cytosol)
   Genes: 1163386.3.3275_6.peg

18. R04987 (NOPHMO), EC 1.14.13.-
   2-Octaprenylphenol + H+ + NADPH + O2 => 2-Octaprenyl-6-hydroxyphenol + H2O + NADP+  (cytosol)
   Genes: 1163386.3.870.peg

19. 2-Octaprenylphenol hydroxylase (anaerobic) (OPHHX3)
   2-Octaprenylphenol + 2 ATP + 3 H2O + NAD+ => 2-Octaprenyl-6-hydroxyphenol + 2 ADP + 3 H+ + NADH + 2 phosphate  (cytosol)

20. 2 succinyl 6 hydroxy 2 4 cyclohexadiene 1 carboxylate synthase (2S6HCC), EC 4.2.99.20, 2.2.1.9
   2-Oxoglutarate + H+ + Isochorismate <=> 2-Succinyl-6-hydroxy-2,4-cyclohexadiene-1-carboxylate + CO2 + Pyruvate  (cytosol)

21. O-succinylbenzoate-CoA synthase (SUCBZS), EC 4.2.1.-
   2-Succinyl-6-hydroxy-2,4-cyclohexadiene-1-carboxylate => H2O + o-Succinylbenzoate  (cytosol)
   Genes: 1163386.3.288.peg

22. o-succinylbenzoate-CoA ligase (SUCBZL), EC 6.2.1.26
   ATP + CoA + o-Succinylbenzoate => AMP + Diphosphate + O-Succinylbenzoyl-CoA  (cytosol)
   Genes: 1163386.3.287.peg

23. 1,4-dihydroxy-2-naphthoyl-CoA synthase (DHNAS)
   H+ + O-Succinylbenzoyl-CoA => 1,4-Dihydroxy-2-naphthoyl-CoA + H2O  (cytosol)
   Genes: UW5_RS0102925

24. 1,4-dihydroxy-2-naphthoyl-CoA hydrolase (NCOAH)
   1,4-Dihydroxy-2-naphthoyl-CoA + H2O => CoA + 1,4-Dihydroxy-2-naphthoate + H+  (cytosol)
   Genes: 1163386.3.1579.peg

25. naphthoate synthase (NPHS), EC 4.1.3.36
   O-Succinylbenzoyl-CoA => CoA + 1,4-Dihydroxy-2-naphthoate  (cytosol)
   Genes: 1163386.3.289.peg

26. isochorismate synthase (ICHORS), EC 5.4.99.6
   chorismate <=> Isochorismate  (cytosol)
   Genes: 1163386.3.292.peg

27. 2-succinyl-5-enolpyruvyl-6-hydroxy-3-cyclohexene-1-carboxylic-acid synthase (SEPHCHS), EC 2.2.1.9
   2-Oxoglutarate + H+ + Isochorismate => 2-Succinyl-5-enolpyruvyl-6-hydroxy-3-cyclohexene-1-carboxylate + CO2  (cytosol)
   Genes: 1163386.3.291.peg

28. 2-succinyl-6-hydroxy-2,4-cyclohexadiene-1-carboxylate synthase (SHCHCS3), EC 4.2.99.20
   2-Succinyl-5-enolpyruvyl-6-hydroxy-3-cyclohexene-1-carboxylate => 2-Succinyl-6-hydroxy-2,4-cyclohexadiene-1-carboxylate + Pyruvate  (cytosol)
   Genes: 1163386.3.290.peg